KBase model GCF_001548055.1: Alanine, aspartate and glutamate metabolism
Organism: Sulfurospirillum cavolei
13 reactions and 18 genes.
The model file names no subsystems; reactions are grouped by the subsystem or pathway that their identifiers have in BiGG, VMH, KEGG or MetaCyc, so a group may be only a fragment of its pathway.

- 2 H2O + NAD + 1-Pyrroline-5-carboxylate ⇌ NADH + L-Glutamate + H+ in the cytosol. (S)-1-pyrroline-5-carboxylate:NAD+ oxidoreductase (EC 1.5.1.12), encoded by UCH003_RS11810.
- L-Glutamine + D-fructose-6-phosphate ⇌ L-Glutamate + D-Glucosamine phosphate in the cytosol. L-glutamine:D-fructose-6-phosphate isomerase (deaminating) (EC 2.6.1.16), encoded by UCH003_RS03665.
- ATP + NH3 + L-Glutamate → ADP + Phosphate + L-Glutamine + H+ in the cytosol. L-Glutamate:ammonia ligase (ADP-forming) (EC 6.3.1.2), encoded by UCH003_RS03985.
- NADP + 2 L-Glutamate ⇌ NADPH + 2-Oxoglutarate + L-Glutamine + H+ in the cytosol. L-Glutamate:NADP+ oxidoreductase (transaminating) (EC 1.4.1.13), encoded by UCH003_RS07570 and UCH003_RS04880 and UCH003_RS10695 and UCH003_RS10690 and UCH003_RS06235.
- H2O + NADP + L-Glutamate ⇌ NADPH + NH3 + 2-Oxoglutarate + H+ in the cytosol. L-Glutamate:NADP+ oxidoreductase (deaminating) (EC 1.4.1.3, 1.4.1.4), encoded by UCH003_RS00650.
- 2-Oxoglutarate + L-Aspartate ⇌ L-Glutamate + Oxaloacetate in the cytosol. L-Aspartate:2-oxoglutarate aminotransferase (EC 2.6.1.1), encoded by UCH003_RS12865 and UCH003_RS06230.
- H2O + ATP + L-Aspartate + L-Glutamine → PPi + AMP + L-Glutamate + 2 H+ + L-Asparagine in the cytosol. L-aspartate:L-glutamine amido-ligase (AMP-forming) (EC 6.3.5.4), no gene assigned.
- H2O + L-Asparagine → NH3 + L-Aspartate in the cytosol. L-Asparagine amidohydrolase (EC 3.5.1.1, 3.5.1.38), encoded by UCH003_RS01800.
- H2O + O2 + L-Aspartate → NH3 + H2O2 + Oxaloacetate in the cytosol. L-Aspartic acid:oxygen oxidoreductase (deaminating) (EC 1.4.3.16, 1.4.3.2), encoded by UCH003_RS10415.
- ATP + L-Aspartate + Citrulline ⇌ PPi + AMP + 2 H+ + L-Argininosuccinate in the cytosol. L-Citrulline:L-aspartate ligase (AMP-forming) (EC 6.3.4.5), encoded by UCH003_RS06850.
- L-Argininosuccinate ⇌ L-Arginine + Fumarate in the cytosol. 2-(Nomega-L-arginino)succinate arginine-lyase (fumarate-forming) (EC 4.3.2.1), encoded by UCH003_RS10320.
- L-Aspartate ⇌ NH3 + Fumarate in the cytosol. L-Aspartate ammonia-lyase (EC 3.5.1.38, 4.3.1.1), encoded by UCH003_RS09465 and UCH003_RS01815 and UCH003_RS01810.
- Pyruvate + Glycine → L-Alanine + Glyoxalate in the cytosol. L-Alanine:glyoxylate aminotransferase (EC 2.6.1.44), no gene assigned.

Genes: UCH003_RS10415, UCH003_RS10320, UCH003_RS03665, UCH003_RS11810, UCH003_RS03985, UCH003_RS00650, UCH003_RS12865, UCH003_RS06230, UCH003_RS06850, UCH003_RS07570, UCH003_RS04880, UCH003_RS10695, UCH003_RS10690, UCH003_RS06235, UCH003_RS01800, UCH003_RS09465, UCH003_RS01815, UCH003_RS01810